Transport in an organism or community that the file does not name (part 40 of 67)
Subsystem of HepG2_ecModel (SysBioChalmers/EnzymeConstrained_humanModels), a genome-scale metabolic model of an organism or community that the file does not name. It holds 14305 reactions and 619 genes.
The model file names no subsystems; reactions are grouped by the subsystem or pathway that their identifiers have in BiGG, VMH, KEGG or MetaCyc, so a group may be only a fragment of its pathway.

8637. (No3) (HMR_7563No3)
   2.00321e-07 prot_P06865 [extracellular] + pmet_HMR_7563 [lysosome] → chondroitin sulfate E (GalNAc4,6diS-GlcA), degradation product 7 [lysosome] + N-acetylgalactosamine [lysosome] + 2 sulfate [lysosome]

8638. (No1) (HMR_7565No1)
   1.56318e-07 prot_P10619 [extracellular] + pmet_HMR_7565 [lysosome] → chondroitin sulfate E (GalNAc4,6diS-GlcA), degradation product 6 [lysosome] + sulfate [lysosome]

8639. (No2) (HMR_7565No2)
   2.09657e-06 prot_Q12891 [extracellular] + pmet_HMR_7565 [lysosome] → chondroitin sulfate E (GalNAc4,6diS-GlcA), degradation product 6 [lysosome] + sulfate [lysosome]

8640. (No3) (HMR_7565No3)
   2.09657e-06 prot_Q12794 [extracellular] + pmet_HMR_7565 [lysosome] → chondroitin sulfate E (GalNAc4,6diS-GlcA), degradation product 6 [lysosome] + sulfate [lysosome]

8641. (No4) (HMR_7565No4)
   5.18242e-05 prot_P34059 [extracellular] + pmet_HMR_7565 [lysosome] → chondroitin sulfate E (GalNAc4,6diS-GlcA), degradation product 6 [lysosome] + sulfate [lysosome]

8642. (No5) (HMR_7565No5)
   1.90694e-06 prot_P16278 [extracellular] + pmet_HMR_7565 [lysosome] → chondroitin sulfate E (GalNAc4,6diS-GlcA), degradation product 6 [lysosome] + sulfate [lysosome]

8643. (No6) (HMR_7565No6)
   2.09657e-06 prot_P38567 [extracellular] + pmet_HMR_7565 [lysosome] → chondroitin sulfate E (GalNAc4,6diS-GlcA), degradation product 6 [lysosome] + sulfate [lysosome]

8644. (No1) (HMR_7566No1)
   2.00321e-07 prot_P07686 [extracellular] + pmet_HMR_7566 [lysosome] → chondroitin sulfate E (GalNAc4,6diS-GlcA), degradation product 7 [lysosome] + N-acetylgalactosamine [lysosome]

8645. (No2) (HMR_7566No2)
   2.00321e-07 prot_Q8WVB3 [extracellular] + pmet_HMR_7566 [lysosome] → chondroitin sulfate E (GalNAc4,6diS-GlcA), degradation product 7 [lysosome] + N-acetylgalactosamine [lysosome]

8646. (No3) (HMR_7566No3)
   2.00321e-07 prot_P06865 [extracellular] + pmet_HMR_7566 [lysosome] → chondroitin sulfate E (GalNAc4,6diS-GlcA), degradation product 7 [lysosome] + N-acetylgalactosamine [lysosome]

8647. (No1) (HMR_7225No1)
   pmet_HMR_7225 [lysosome] + 7.93651e-05 prot_Q8WWQ2 [extracellular] → L-serine [lysosome] + heparan sulfate, free chain [lysosome]

8648. (No1) (HMR_7226No1)
   H2O [lysosome] + heparan sulfate, free chain [lysosome] + 0.000180766 prot_P15586 [extracellular] → heparan sulfate, degradation product 1 [lysosome] + sulfate [lysosome]
   Genes: GNS

8649. (No1) (HMR_7227No1)
   H2O [lysosome] + heparan sulfate, degradation product 1 [lysosome] + 7.01459e-10 prot_P51688 [extracellular] → heparan sulfate, degradation product 2 [lysosome] + sulfate [lysosome]
   Genes: SGSH

8650. (No2) (HMR_7225No2)
   pmet_HMR_7225 [lysosome] + 7.93651e-05 prot_Q9Y251 [extracellular] → L-serine [lysosome] + heparan sulfate, free chain [lysosome]

8651. (No1) (HMR_7237No1)
   H2O [lysosome] + heparan sulfate, degradation product 11 [lysosome] + 0.000180766 prot_P15586 [extracellular] → heparan sulfate, degradation product 12 [lysosome] + sulfate [lysosome]
   Genes: GNS

8652. (No1) (HMR_7238No1)
   H2O [lysosome] + heparan sulfate, degradation product 12 [lysosome] + 7.01459e-10 prot_P51688 [extracellular] → heparan sulfate, degradation product 13 [lysosome] + sulfate [lysosome]
   Genes: SGSH

8653. (No1) (HMR_7244No1)
   H2O [lysosome] + heparan sulfate, degradation product 18 [lysosome] + 7.01459e-10 prot_P51688 [extracellular] → heparan sulfate, degradation product 19 [lysosome] + sulfate [lysosome]
   Genes: SGSH

8654. (No1) (HMR_7250No1)
   H2O [lysosome] + heparan sulfate, degradation product 24 [lysosome] + 5.25597e-05 prot_P54802 [extracellular] → heparan sulfate, degradation product 25 [lysosome] + N-acetylglucosamine [lysosome]
   Genes: NAGLU

8655. (No1) (HMR_7571No1)
   H2O [lysosome] + hyaluronate [lysosome] + 1.00644e-06 prot_P08236 [extracellular] → glucuronate [lysosome] + hyaluronan degradation product 1 [lysosome]
   Genes: GUSB

8656. (No1) (HMR_7572No1)
   2.00321e-07 prot_P07686 [extracellular] + pmet_HMR_7572 [lysosome] → hyaluronan biosynthesis, precursor 1 [lysosome] + N-acetylglucosamine [lysosome]

8657. (No1) (HMR_7573No1)
   2 H2O [lysosome] + hyaluronan biosynthesis, precursor 1 [lysosome] + 1.00644e-06 prot_P08236 [extracellular] → glucuronate [lysosome] + N-acetylglucosamine [lysosome]
   Genes: GUSB

8658. (No2) (HMR_7572No2)
   2.00321e-07 prot_Q8WVB3 [extracellular] + pmet_HMR_7572 [lysosome] → hyaluronan biosynthesis, precursor 1 [lysosome] + N-acetylglucosamine [lysosome]

8659. (No3) (HMR_7572No3)
   2.00321e-07 prot_P06865 [extracellular] + pmet_HMR_7572 [lysosome] → hyaluronan biosynthesis, precursor 1 [lysosome] + N-acetylglucosamine [lysosome]

8660. (No1) (HMR_7335No1)
   0.00047081 prot_Q11206 [extracellular] + pmet_HMR_7335 [Golgi apparatus] → CMP [Golgi apparatus] + keratan sulfate I biosynthesis, precursor 1 [Golgi apparatus]

8661. (No2) (HMR_7335No2)
   pmet_HMR_7335 [Golgi apparatus] + 8.68056e-06 prot_Q11203 [extracellular] → CMP [Golgi apparatus] + keratan sulfate I biosynthesis, precursor 1 [Golgi apparatus]

8662. (No1) (HMR_7336No1)
   0.00156937 prot_Q9NY97 [extracellular] + pmet_HMR_7336 [Golgi apparatus] → keratan sulfate I biosynthesis, precursor 2 [Golgi apparatus] + UDP [Golgi apparatus]

8663. (No2) (HMR_7336No2)
   0.000298686 prot_O43505 [extracellular] + pmet_HMR_7336 [Golgi apparatus] → keratan sulfate I biosynthesis, precursor 2 [Golgi apparatus] + UDP [Golgi apparatus]

8664. (No3) (HMR_7336No3)
   0.000298686 prot_Q67FW5 [extracellular] + pmet_HMR_7336 [Golgi apparatus] → keratan sulfate I biosynthesis, precursor 2 [Golgi apparatus] + UDP [Golgi apparatus]

8665. (No4) (HMR_7336No4)
   0.00156937 prot_Q9Y2A9 [extracellular] + pmet_HMR_7336 [Golgi apparatus] → keratan sulfate I biosynthesis, precursor 2 [Golgi apparatus] + UDP [Golgi apparatus]

8666. (No1) (HMR_7337No1)
   5.46162e-08 prot_P15291 [extracellular] + pmet_HMR_7337 [Golgi apparatus] → keratan sulfate I biosynthesis, precursor 3 [Golgi apparatus] + UDP [Golgi apparatus]

8667. (No2) (HMR_7337No2)
   5.46162e-08 prot_O60909 [extracellular] + pmet_HMR_7337 [Golgi apparatus] → keratan sulfate I biosynthesis, precursor 3 [Golgi apparatus] + UDP [Golgi apparatus]

8668. (No3) (HMR_7337No3)
   5.46162e-08 prot_O43286 [extracellular] + pmet_HMR_7337 [Golgi apparatus] → keratan sulfate I biosynthesis, precursor 3 [Golgi apparatus] + UDP [Golgi apparatus]

8669. (No4) (HMR_7337No4)
   5.46162e-08 prot_O60512 [extracellular] + pmet_HMR_7337 [Golgi apparatus] → keratan sulfate I biosynthesis, precursor 3 [Golgi apparatus] + UDP [Golgi apparatus]

8670. (No1) (HMR_7338No1)
   0.00156937 prot_Q9NY97 [extracellular] + pmet_HMR_7338 [Golgi apparatus] → keratan sulfate I biosynthesis, precursor 4 [Golgi apparatus] + UDP [Golgi apparatus]

8671. (No2) (HMR_7338No2)
   0.000298686 prot_O43505 [extracellular] + pmet_HMR_7338 [Golgi apparatus] → keratan sulfate I biosynthesis, precursor 4 [Golgi apparatus] + UDP [Golgi apparatus]

8672. (No3) (HMR_7338No3)
   0.000298686 prot_Q67FW5 [extracellular] + pmet_HMR_7338 [Golgi apparatus] → keratan sulfate I biosynthesis, precursor 4 [Golgi apparatus] + UDP [Golgi apparatus]

8673. (No4) (HMR_7338No4)
   0.00156937 prot_Q9Y2A9 [extracellular] + pmet_HMR_7338 [Golgi apparatus] → keratan sulfate I biosynthesis, precursor 4 [Golgi apparatus] + UDP [Golgi apparatus]

8674. (No1) (HMR_7339No1)
   pmet_HMR_7339 [Golgi apparatus] + 0.000534188 prot_Q9GZS9 [extracellular] → keratan sulfate I biosynthesis, precursor 5 [Golgi apparatus] + PAP [Golgi apparatus]

8675. (No2) (HMR_7339No2)
   pmet_HMR_7339 [Golgi apparatus] + 0.000534188 prot_Q8NCG5 [extracellular] → keratan sulfate I biosynthesis, precursor 5 [Golgi apparatus] + PAP [Golgi apparatus]

8676. (No3) (HMR_7339No3)
   pmet_HMR_7339 [Golgi apparatus] + 0.000534188 prot_Q9Y4C5 [extracellular] → keratan sulfate I biosynthesis, precursor 5 [Golgi apparatus] + PAP [Golgi apparatus]

8677. (No4) (HMR_7339No4)
   pmet_HMR_7339 [Golgi apparatus] + 0.000534188 prot_Q9GZX3 [extracellular] → keratan sulfate I biosynthesis, precursor 5 [Golgi apparatus] + PAP [Golgi apparatus]

8678. (No1) (HMR_7340No1)
   5.46162e-08 prot_P15291 [extracellular] + pmet_HMR_7340 [Golgi apparatus] → keratan sulfate I biosynthesis, precursor 6 [Golgi apparatus] + UDP [Golgi apparatus]

8679. (No2) (HMR_7340No2)
   5.46162e-08 prot_O60909 [extracellular] + pmet_HMR_7340 [Golgi apparatus] → keratan sulfate I biosynthesis, precursor 6 [Golgi apparatus] + UDP [Golgi apparatus]

8680. (No3) (HMR_7340No3)
   5.46162e-08 prot_O43286 [extracellular] + pmet_HMR_7340 [Golgi apparatus] → keratan sulfate I biosynthesis, precursor 6 [Golgi apparatus] + UDP [Golgi apparatus]

8681. (No4) (HMR_7340No4)
   5.46162e-08 prot_O60512 [extracellular] + pmet_HMR_7340 [Golgi apparatus] → keratan sulfate I biosynthesis, precursor 6 [Golgi apparatus] + UDP [Golgi apparatus]

8682. (No1) (HMR_7341No1)
   0.00156937 prot_Q9NY97 [extracellular] + pmet_HMR_7341 [Golgi apparatus] → keratan sulfate I biosynthesis, precursor 7 [Golgi apparatus] + UDP [Golgi apparatus]

8683. (No2) (HMR_7341No2)
   0.000298686 prot_O43505 [extracellular] + pmet_HMR_7341 [Golgi apparatus] → keratan sulfate I biosynthesis, precursor 7 [Golgi apparatus] + UDP [Golgi apparatus]

8684. (No3) (HMR_7341No3)
   0.000298686 prot_Q67FW5 [extracellular] + pmet_HMR_7341 [Golgi apparatus] → keratan sulfate I biosynthesis, precursor 7 [Golgi apparatus] + UDP [Golgi apparatus]

8685. (No4) (HMR_7341No4)
   0.00156937 prot_Q9Y2A9 [extracellular] + pmet_HMR_7341 [Golgi apparatus] → keratan sulfate I biosynthesis, precursor 7 [Golgi apparatus] + UDP [Golgi apparatus]

8686. (No1) (HMR_7342No1)
   0.000534188 prot_Q9GZS9 [extracellular] + pmet_HMR_7342 [Golgi apparatus] → keratan sulfate I biosynthesis, precursor 8 [Golgi apparatus] + PAP [Golgi apparatus]

8687. (No2) (HMR_7342No2)
   0.000534188 prot_Q8NCG5 [extracellular] + pmet_HMR_7342 [Golgi apparatus] → keratan sulfate I biosynthesis, precursor 8 [Golgi apparatus] + PAP [Golgi apparatus]

8688. (No3) (HMR_7342No3)
   0.000534188 prot_Q9Y4C5 [extracellular] + pmet_HMR_7342 [Golgi apparatus] → keratan sulfate I biosynthesis, precursor 8 [Golgi apparatus] + PAP [Golgi apparatus]

8689. (No4) (HMR_7342No4)
   0.000534188 prot_Q9GZX3 [extracellular] + pmet_HMR_7342 [Golgi apparatus] → keratan sulfate I biosynthesis, precursor 8 [Golgi apparatus] + PAP [Golgi apparatus]

8690. (No1) (HMR_7343No1)
   5.46162e-08 prot_P15291 [extracellular] + pmet_HMR_7343 [Golgi apparatus] → keratan sulfate I biosynthesis, precursor 9 [Golgi apparatus] + UDP [Golgi apparatus]

8691. (No2) (HMR_7343No2)
   5.46162e-08 prot_O60909 [extracellular] + pmet_HMR_7343 [Golgi apparatus] → keratan sulfate I biosynthesis, precursor 9 [Golgi apparatus] + UDP [Golgi apparatus]

8692. (No3) (HMR_7343No3)
   5.46162e-08 prot_O43286 [extracellular] + pmet_HMR_7343 [Golgi apparatus] → keratan sulfate I biosynthesis, precursor 9 [Golgi apparatus] + UDP [Golgi apparatus]

8693. (No4) (HMR_7343No4)
   5.46162e-08 prot_O60512 [extracellular] + pmet_HMR_7343 [Golgi apparatus] → keratan sulfate I biosynthesis, precursor 9 [Golgi apparatus] + UDP [Golgi apparatus]

8694. (No1) (HMR_7344No1)
   0.00156937 prot_Q9NY97 [extracellular] + pmet_HMR_7344 [Golgi apparatus] → keratan sulfate I biosynthesis, precursor 10 [Golgi apparatus] + UDP [Golgi apparatus]

8695. (No2) (HMR_7344No2)
   0.000298686 prot_O43505 [extracellular] + pmet_HMR_7344 [Golgi apparatus] → keratan sulfate I biosynthesis, precursor 10 [Golgi apparatus] + UDP [Golgi apparatus]

8696. (No3) (HMR_7344No3)
   0.000298686 prot_Q67FW5 [extracellular] + pmet_HMR_7344 [Golgi apparatus] → keratan sulfate I biosynthesis, precursor 10 [Golgi apparatus] + UDP [Golgi apparatus]

8697. (No4) (HMR_7344No4)
   0.00156937 prot_Q9Y2A9 [extracellular] + pmet_HMR_7344 [Golgi apparatus] → keratan sulfate I biosynthesis, precursor 10 [Golgi apparatus] + UDP [Golgi apparatus]

8698. (No1) (HMR_7345No1)
   0.000534188 prot_Q9GZS9 [extracellular] + pmet_HMR_7345 [Golgi apparatus] → keratan sulfate I biosynthesis, precursor 11 [Golgi apparatus] + PAP [Golgi apparatus]

8699. (No2) (HMR_7345No2)
   0.000534188 prot_Q8NCG5 [extracellular] + pmet_HMR_7345 [Golgi apparatus] → keratan sulfate I biosynthesis, precursor 11 [Golgi apparatus] + PAP [Golgi apparatus]

8700. (No3) (HMR_7345No3)
   0.000534188 prot_Q9Y4C5 [extracellular] + pmet_HMR_7345 [Golgi apparatus] → keratan sulfate I biosynthesis, precursor 11 [Golgi apparatus] + PAP [Golgi apparatus]

8701. (No4) (HMR_7345No4)
   0.000534188 prot_Q9GZX3 [extracellular] + pmet_HMR_7345 [Golgi apparatus] → keratan sulfate I biosynthesis, precursor 11 [Golgi apparatus] + PAP [Golgi apparatus]

8702. (No1) (HMR_7346No1)
   5.46162e-08 prot_P15291 [extracellular] + pmet_HMR_7346 [Golgi apparatus] → keratan sulfate I biosynthesis, precursor 12 [Golgi apparatus] + UDP [Golgi apparatus]

8703. (No2) (HMR_7346No2)
   5.46162e-08 prot_O60909 [extracellular] + pmet_HMR_7346 [Golgi apparatus] → keratan sulfate I biosynthesis, precursor 12 [Golgi apparatus] + UDP [Golgi apparatus]

8704. (No3) (HMR_7346No3)
   5.46162e-08 prot_O43286 [extracellular] + pmet_HMR_7346 [Golgi apparatus] → keratan sulfate I biosynthesis, precursor 12 [Golgi apparatus] + UDP [Golgi apparatus]

8705. (No4) (HMR_7346No4)
   5.46162e-08 prot_O60512 [extracellular] + pmet_HMR_7346 [Golgi apparatus] → keratan sulfate I biosynthesis, precursor 12 [Golgi apparatus] + UDP [Golgi apparatus]

8706. (No1) (HMR_7347No1)
   0.00156937 prot_Q9NY97 [extracellular] + pmet_HMR_7347 [Golgi apparatus] → keratan sulfate I biosynthesis, precursor 13 [Golgi apparatus] + UDP [Golgi apparatus]

8707. (No2) (HMR_7347No2)
   0.000298686 prot_O43505 [extracellular] + pmet_HMR_7347 [Golgi apparatus] → keratan sulfate I biosynthesis, precursor 13 [Golgi apparatus] + UDP [Golgi apparatus]

8708. (No3) (HMR_7347No3)
   0.000298686 prot_Q67FW5 [extracellular] + pmet_HMR_7347 [Golgi apparatus] → keratan sulfate I biosynthesis, precursor 13 [Golgi apparatus] + UDP [Golgi apparatus]

8709. (No4) (HMR_7347No4)
   0.00156937 prot_Q9Y2A9 [extracellular] + pmet_HMR_7347 [Golgi apparatus] → keratan sulfate I biosynthesis, precursor 13 [Golgi apparatus] + UDP [Golgi apparatus]

8710. (No1) (HMR_7348No1)
   0.000534188 prot_Q9GZS9 [extracellular] + pmet_HMR_7348 [Golgi apparatus] → keratan sulfate I biosynthesis, precursor 14 [Golgi apparatus] + PAP [Golgi apparatus]

8711. (No2) (HMR_7348No2)
   0.000534188 prot_Q8NCG5 [extracellular] + pmet_HMR_7348 [Golgi apparatus] → keratan sulfate I biosynthesis, precursor 14 [Golgi apparatus] + PAP [Golgi apparatus]

8712. (No3) (HMR_7348No3)
   0.000534188 prot_Q9Y4C5 [extracellular] + pmet_HMR_7348 [Golgi apparatus] → keratan sulfate I biosynthesis, precursor 14 [Golgi apparatus] + PAP [Golgi apparatus]

8713. (No4) (HMR_7348No4)
   0.000534188 prot_Q9GZX3 [extracellular] + pmet_HMR_7348 [Golgi apparatus] → keratan sulfate I biosynthesis, precursor 14 [Golgi apparatus] + PAP [Golgi apparatus]

8714. (No1) (HMR_7349No1)
   5.46162e-08 prot_P15291 [extracellular] + pmet_HMR_7349 [Golgi apparatus] → keratan sulfate I biosynthesis, precursor 15 [Golgi apparatus] + UDP [Golgi apparatus]

8715. (No2) (HMR_7349No2)
   5.46162e-08 prot_O60909 [extracellular] + pmet_HMR_7349 [Golgi apparatus] → keratan sulfate I biosynthesis, precursor 15 [Golgi apparatus] + UDP [Golgi apparatus]

8716. (No3) (HMR_7349No3)
   5.46162e-08 prot_O43286 [extracellular] + pmet_HMR_7349 [Golgi apparatus] → keratan sulfate I biosynthesis, precursor 15 [Golgi apparatus] + UDP [Golgi apparatus]

8717. (No4) (HMR_7349No4)
   5.46162e-08 prot_O60512 [extracellular] + pmet_HMR_7349 [Golgi apparatus] → keratan sulfate I biosynthesis, precursor 15 [Golgi apparatus] + UDP [Golgi apparatus]

8718. (No1) (HMR_7350No1)
   0.00156937 prot_Q9NY97 [extracellular] + pmet_HMR_7350 [Golgi apparatus] → keratan sulfate I biosynthesis, precursor 16 [Golgi apparatus] + UDP [Golgi apparatus]

8719. (No2) (HMR_7350No2)
   0.000298686 prot_O43505 [extracellular] + pmet_HMR_7350 [Golgi apparatus] → keratan sulfate I biosynthesis, precursor 16 [Golgi apparatus] + UDP [Golgi apparatus]

8720. (No3) (HMR_7350No3)
   0.000298686 prot_Q67FW5 [extracellular] + pmet_HMR_7350 [Golgi apparatus] → keratan sulfate I biosynthesis, precursor 16 [Golgi apparatus] + UDP [Golgi apparatus]

8721. (No4) (HMR_7350No4)
   0.00156937 prot_Q9Y2A9 [extracellular] + pmet_HMR_7350 [Golgi apparatus] → keratan sulfate I biosynthesis, precursor 16 [Golgi apparatus] + UDP [Golgi apparatus]

8722. (No1) (HMR_7351No1)
   0.000534188 prot_Q9GZS9 [extracellular] + pmet_HMR_7351 [Golgi apparatus] → keratan sulfate I biosynthesis, precursor 17 [Golgi apparatus] + PAP [Golgi apparatus]

8723. (No2) (HMR_7351No2)
   0.000534188 prot_Q8NCG5 [extracellular] + pmet_HMR_7351 [Golgi apparatus] → keratan sulfate I biosynthesis, precursor 17 [Golgi apparatus] + PAP [Golgi apparatus]

8724. (No3) (HMR_7351No3)
   0.000534188 prot_Q9Y4C5 [extracellular] + pmet_HMR_7351 [Golgi apparatus] → keratan sulfate I biosynthesis, precursor 17 [Golgi apparatus] + PAP [Golgi apparatus]

8725. (No4) (HMR_7351No4)
   0.000534188 prot_Q9GZX3 [extracellular] + pmet_HMR_7351 [Golgi apparatus] → keratan sulfate I biosynthesis, precursor 17 [Golgi apparatus] + PAP [Golgi apparatus]

8726. (No1) (HMR_7352No1)
   5.46162e-08 prot_P15291 [extracellular] + pmet_HMR_7352 [Golgi apparatus] → keratan sulfate I biosynthesis, precursor 18 [Golgi apparatus] + UDP [Golgi apparatus]

8727. (No2) (HMR_7352No2)
   5.46162e-08 prot_O60909 [extracellular] + pmet_HMR_7352 [Golgi apparatus] → keratan sulfate I biosynthesis, precursor 18 [Golgi apparatus] + UDP [Golgi apparatus]

8728. (No3) (HMR_7352No3)
   5.46162e-08 prot_O43286 [extracellular] + pmet_HMR_7352 [Golgi apparatus] → keratan sulfate I biosynthesis, precursor 18 [Golgi apparatus] + UDP [Golgi apparatus]

8729. (No4) (HMR_7352No4)
   5.46162e-08 prot_O60512 [extracellular] + pmet_HMR_7352 [Golgi apparatus] → keratan sulfate I biosynthesis, precursor 18 [Golgi apparatus] + UDP [Golgi apparatus]

8730. (No1) (HMR_7353No1)
   0.00156937 prot_Q9NY97 [extracellular] + pmet_HMR_7353 [Golgi apparatus] → keratan sulfate I biosynthesis, precursor 19 [Golgi apparatus] + UDP [Golgi apparatus]

8731. (No2) (HMR_7353No2)
   0.000298686 prot_O43505 [extracellular] + pmet_HMR_7353 [Golgi apparatus] → keratan sulfate I biosynthesis, precursor 19 [Golgi apparatus] + UDP [Golgi apparatus]

8732. (No3) (HMR_7353No3)
   0.000298686 prot_Q67FW5 [extracellular] + pmet_HMR_7353 [Golgi apparatus] → keratan sulfate I biosynthesis, precursor 19 [Golgi apparatus] + UDP [Golgi apparatus]

8733. (No4) (HMR_7353No4)
   0.00156937 prot_Q9Y2A9 [extracellular] + pmet_HMR_7353 [Golgi apparatus] → keratan sulfate I biosynthesis, precursor 19 [Golgi apparatus] + UDP [Golgi apparatus]

8734. (No1) (HMR_7354No1)
   0.000534188 prot_Q9GZS9 [extracellular] + pmet_HMR_7354 [Golgi apparatus] → keratan sulfate I biosynthesis, precursor 20 [Golgi apparatus] + PAP [Golgi apparatus]

8735. (No2) (HMR_7354No2)
   0.000534188 prot_Q8NCG5 [extracellular] + pmet_HMR_7354 [Golgi apparatus] → keratan sulfate I biosynthesis, precursor 20 [Golgi apparatus] + PAP [Golgi apparatus]

8736. (No3) (HMR_7354No3)
   0.000534188 prot_Q9Y4C5 [extracellular] + pmet_HMR_7354 [Golgi apparatus] → keratan sulfate I biosynthesis, precursor 20 [Golgi apparatus] + PAP [Golgi apparatus]

8737. (No4) (HMR_7354No4)
   0.000534188 prot_Q9GZX3 [extracellular] + pmet_HMR_7354 [Golgi apparatus] → keratan sulfate I biosynthesis, precursor 20 [Golgi apparatus] + PAP [Golgi apparatus]

8738. (No1) (HMR_7355No1)
   5.46162e-08 prot_P15291 [extracellular] + pmet_HMR_7355 [Golgi apparatus] → keratan sulfate I biosynthesis, precursor 21 [Golgi apparatus] + UDP [Golgi apparatus]

8739. (No2) (HMR_7355No2)
   5.46162e-08 prot_O60909 [extracellular] + pmet_HMR_7355 [Golgi apparatus] → keratan sulfate I biosynthesis, precursor 21 [Golgi apparatus] + UDP [Golgi apparatus]

8740. (No3) (HMR_7355No3)
   5.46162e-08 prot_O43286 [extracellular] + pmet_HMR_7355 [Golgi apparatus] → keratan sulfate I biosynthesis, precursor 21 [Golgi apparatus] + UDP [Golgi apparatus]

8741. (No4) (HMR_7355No4)
   5.46162e-08 prot_O60512 [extracellular] + pmet_HMR_7355 [Golgi apparatus] → keratan sulfate I biosynthesis, precursor 21 [Golgi apparatus] + UDP [Golgi apparatus]

8742. (No1) (HMR_7356No1)
   0.00156937 prot_Q9NY97 [extracellular] + pmet_HMR_7356 [Golgi apparatus] → keratan sulfate I biosynthesis, precursor 22 [Golgi apparatus] + UDP [Golgi apparatus]

8743. (No2) (HMR_7356No2)
   0.000298686 prot_O43505 [extracellular] + pmet_HMR_7356 [Golgi apparatus] → keratan sulfate I biosynthesis, precursor 22 [Golgi apparatus] + UDP [Golgi apparatus]

8744. (No3) (HMR_7356No3)
   0.000298686 prot_Q67FW5 [extracellular] + pmet_HMR_7356 [Golgi apparatus] → keratan sulfate I biosynthesis, precursor 22 [Golgi apparatus] + UDP [Golgi apparatus]

8745. (No4) (HMR_7356No4)
   0.00156937 prot_Q9Y2A9 [extracellular] + pmet_HMR_7356 [Golgi apparatus] → keratan sulfate I biosynthesis, precursor 22 [Golgi apparatus] + UDP [Golgi apparatus]

8746. (No1) (HMR_7357No1)
   0.000534188 prot_Q9GZS9 [extracellular] + pmet_HMR_7357 [Golgi apparatus] → keratan sulfate I biosynthesis, precursor 23 [Golgi apparatus] + PAP [Golgi apparatus]

8747. (No2) (HMR_7357No2)
   0.000534188 prot_Q8NCG5 [extracellular] + pmet_HMR_7357 [Golgi apparatus] → keratan sulfate I biosynthesis, precursor 23 [Golgi apparatus] + PAP [Golgi apparatus]

8748. (No3) (HMR_7357No3)
   0.000534188 prot_Q9Y4C5 [extracellular] + pmet_HMR_7357 [Golgi apparatus] → keratan sulfate I biosynthesis, precursor 23 [Golgi apparatus] + PAP [Golgi apparatus]

8749. (No4) (HMR_7357No4)
   0.000534188 prot_Q9GZX3 [extracellular] + pmet_HMR_7357 [Golgi apparatus] → keratan sulfate I biosynthesis, precursor 23 [Golgi apparatus] + PAP [Golgi apparatus]

8750. (No1) (HMR_7358No1)
   5.46162e-08 prot_P15291 [extracellular] + pmet_HMR_7358 [Golgi apparatus] → keratan sulfate I biosynthesis, precursor 24 [Golgi apparatus] + UDP [Golgi apparatus]

8751. (No2) (HMR_7358No2)
   5.46162e-08 prot_O60909 [extracellular] + pmet_HMR_7358 [Golgi apparatus] → keratan sulfate I biosynthesis, precursor 24 [Golgi apparatus] + UDP [Golgi apparatus]

8752. (No3) (HMR_7358No3)
   5.46162e-08 prot_O43286 [extracellular] + pmet_HMR_7358 [Golgi apparatus] → keratan sulfate I biosynthesis, precursor 24 [Golgi apparatus] + UDP [Golgi apparatus]

8753. (No4) (HMR_7358No4)
   5.46162e-08 prot_O60512 [extracellular] + pmet_HMR_7358 [Golgi apparatus] → keratan sulfate I biosynthesis, precursor 24 [Golgi apparatus] + UDP [Golgi apparatus]

8754. (No1) (HMR_7359No1)
   0.00156937 prot_Q9NY97 [extracellular] + pmet_HMR_7359 [Golgi apparatus] → keratan sulfate I biosynthesis, precursor 25 [Golgi apparatus] + UDP [Golgi apparatus]

8755. (No2) (HMR_7359No2)
   0.000298686 prot_O43505 [extracellular] + pmet_HMR_7359 [Golgi apparatus] → keratan sulfate I biosynthesis, precursor 25 [Golgi apparatus] + UDP [Golgi apparatus]

8756. (No3) (HMR_7359No3)
   0.000298686 prot_Q67FW5 [extracellular] + pmet_HMR_7359 [Golgi apparatus] → keratan sulfate I biosynthesis, precursor 25 [Golgi apparatus] + UDP [Golgi apparatus]

8757. (No4) (HMR_7359No4)
   0.00156937 prot_Q9Y2A9 [extracellular] + pmet_HMR_7359 [Golgi apparatus] → keratan sulfate I biosynthesis, precursor 25 [Golgi apparatus] + UDP [Golgi apparatus]

8758. (No1) (HMR_7360No1)
   0.000534188 prot_Q9GZS9 [extracellular] + pmet_HMR_7360 [Golgi apparatus] → keratan sulfate I biosynthesis, precursor 26 [Golgi apparatus] + PAP [Golgi apparatus]

8759. (No2) (HMR_7360No2)
   0.000534188 prot_Q8NCG5 [extracellular] + pmet_HMR_7360 [Golgi apparatus] → keratan sulfate I biosynthesis, precursor 26 [Golgi apparatus] + PAP [Golgi apparatus]

8760. (No3) (HMR_7360No3)
   0.000534188 prot_Q9Y4C5 [extracellular] + pmet_HMR_7360 [Golgi apparatus] → keratan sulfate I biosynthesis, precursor 26 [Golgi apparatus] + PAP [Golgi apparatus]

8761. (No4) (HMR_7360No4)
   0.000534188 prot_Q9GZX3 [extracellular] + pmet_HMR_7360 [Golgi apparatus] → keratan sulfate I biosynthesis, precursor 26 [Golgi apparatus] + PAP [Golgi apparatus]

8762. (No1) (HMR_7361No1)
   5.46162e-08 prot_P15291 [extracellular] + pmet_HMR_7361 [Golgi apparatus] → keratan sulfate I biosynthesis, precursor 27 [Golgi apparatus] + UDP [Golgi apparatus]

8763. (No2) (HMR_7361No2)
   5.46162e-08 prot_O60909 [extracellular] + pmet_HMR_7361 [Golgi apparatus] → keratan sulfate I biosynthesis, precursor 27 [Golgi apparatus] + UDP [Golgi apparatus]

8764. (No3) (HMR_7361No3)
   5.46162e-08 prot_O43286 [extracellular] + pmet_HMR_7361 [Golgi apparatus] → keratan sulfate I biosynthesis, precursor 27 [Golgi apparatus] + UDP [Golgi apparatus]

8765. (No4) (HMR_7361No4)
   5.46162e-08 prot_O60512 [extracellular] + pmet_HMR_7361 [Golgi apparatus] → keratan sulfate I biosynthesis, precursor 27 [Golgi apparatus] + UDP [Golgi apparatus]

8766. (No1) (HMR_7362No1)
   0.00156937 prot_Q9NY97 [extracellular] + pmet_HMR_7362 [Golgi apparatus] → keratan sulfate I biosynthesis, precursor 28 [Golgi apparatus] + UDP [Golgi apparatus]

8767. (No2) (HMR_7362No2)
   0.000298686 prot_O43505 [extracellular] + pmet_HMR_7362 [Golgi apparatus] → keratan sulfate I biosynthesis, precursor 28 [Golgi apparatus] + UDP [Golgi apparatus]

8768. (No3) (HMR_7362No3)
   0.000298686 prot_Q67FW5 [extracellular] + pmet_HMR_7362 [Golgi apparatus] → keratan sulfate I biosynthesis, precursor 28 [Golgi apparatus] + UDP [Golgi apparatus]

8769. (No4) (HMR_7362No4)
   0.00156937 prot_Q9Y2A9 [extracellular] + pmet_HMR_7362 [Golgi apparatus] → keratan sulfate I biosynthesis, precursor 28 [Golgi apparatus] + UDP [Golgi apparatus]

8770. (No1) (HMR_7363No1)
   0.000534188 prot_Q9GZS9 [extracellular] + pmet_HMR_7363 [Golgi apparatus] → keratan sulfate I biosynthesis, precursor 29 [Golgi apparatus] + PAP [Golgi apparatus]

8771. (No2) (HMR_7363No2)
   0.000534188 prot_Q8NCG5 [extracellular] + pmet_HMR_7363 [Golgi apparatus] → keratan sulfate I biosynthesis, precursor 29 [Golgi apparatus] + PAP [Golgi apparatus]

8772. (No3) (HMR_7363No3)
   0.000534188 prot_Q9Y4C5 [extracellular] + pmet_HMR_7363 [Golgi apparatus] → keratan sulfate I biosynthesis, precursor 29 [Golgi apparatus] + PAP [Golgi apparatus]

8773. (No4) (HMR_7363No4)
   0.000534188 prot_Q9GZX3 [extracellular] + pmet_HMR_7363 [Golgi apparatus] → keratan sulfate I biosynthesis, precursor 29 [Golgi apparatus] + PAP [Golgi apparatus]

8774. (No1) (HMR_7364No1)
   5.46162e-08 prot_P15291 [extracellular] + pmet_HMR_7364 [Golgi apparatus] → keratan sulfate I biosynthesis, precursor 30 [Golgi apparatus] + UDP [Golgi apparatus]

8775. (No2) (HMR_7364No2)
   5.46162e-08 prot_O60909 [extracellular] + pmet_HMR_7364 [Golgi apparatus] → keratan sulfate I biosynthesis, precursor 30 [Golgi apparatus] + UDP [Golgi apparatus]

8776. (No3) (HMR_7364No3)
   5.46162e-08 prot_O43286 [extracellular] + pmet_HMR_7364 [Golgi apparatus] → keratan sulfate I biosynthesis, precursor 30 [Golgi apparatus] + UDP [Golgi apparatus]

8777. (No4) (HMR_7364No4)
   5.46162e-08 prot_O60512 [extracellular] + pmet_HMR_7364 [Golgi apparatus] → keratan sulfate I biosynthesis, precursor 30 [Golgi apparatus] + UDP [Golgi apparatus]

8778. (No1) (HMR_7365No1)
   0.00156937 prot_Q9NY97 [extracellular] + pmet_HMR_7365 [Golgi apparatus] → keratan sulfate I biosynthesis, precursor 31 [Golgi apparatus] + UDP [Golgi apparatus]

8779. (No2) (HMR_7365No2)
   0.000298686 prot_O43505 [extracellular] + pmet_HMR_7365 [Golgi apparatus] → keratan sulfate I biosynthesis, precursor 31 [Golgi apparatus] + UDP [Golgi apparatus]

8780. (No3) (HMR_7365No3)
   0.000298686 prot_Q67FW5 [extracellular] + pmet_HMR_7365 [Golgi apparatus] → keratan sulfate I biosynthesis, precursor 31 [Golgi apparatus] + UDP [Golgi apparatus]

8781. (No4) (HMR_7365No4)
   0.00156937 prot_Q9Y2A9 [extracellular] + pmet_HMR_7365 [Golgi apparatus] → keratan sulfate I biosynthesis, precursor 31 [Golgi apparatus] + UDP [Golgi apparatus]

8782. (No1) (HMR_7366No1)
   0.000534188 prot_Q9GZS9 [extracellular] + pmet_HMR_7366 [Golgi apparatus] → keratan sulfate I biosynthesis, precursor 32 [Golgi apparatus] + PAP [Golgi apparatus]

8783. (No2) (HMR_7366No2)
   0.000534188 prot_Q8NCG5 [extracellular] + pmet_HMR_7366 [Golgi apparatus] → keratan sulfate I biosynthesis, precursor 32 [Golgi apparatus] + PAP [Golgi apparatus]

8784. (No3) (HMR_7366No3)
   0.000534188 prot_Q9Y4C5 [extracellular] + pmet_HMR_7366 [Golgi apparatus] → keratan sulfate I biosynthesis, precursor 32 [Golgi apparatus] + PAP [Golgi apparatus]

8785. (No4) (HMR_7366No4)
   0.000534188 prot_Q9GZX3 [extracellular] + pmet_HMR_7366 [Golgi apparatus] → keratan sulfate I biosynthesis, precursor 32 [Golgi apparatus] + PAP [Golgi apparatus]

8786. (No1) (HMR_7367No1)
   5.46162e-08 prot_P15291 [extracellular] + pmet_HMR_7367 [Golgi apparatus] → keratan sulfate I biosynthesis, precursor 33 [Golgi apparatus] + UDP [Golgi apparatus]

8787. (No2) (HMR_7367No2)
   5.46162e-08 prot_O60909 [extracellular] + pmet_HMR_7367 [Golgi apparatus] → keratan sulfate I biosynthesis, precursor 33 [Golgi apparatus] + UDP [Golgi apparatus]

8788. (No3) (HMR_7367No3)
   5.46162e-08 prot_O43286 [extracellular] + pmet_HMR_7367 [Golgi apparatus] → keratan sulfate I biosynthesis, precursor 33 [Golgi apparatus] + UDP [Golgi apparatus]

8789. (No4) (HMR_7367No4)
   5.46162e-08 prot_O60512 [extracellular] + pmet_HMR_7367 [Golgi apparatus] → keratan sulfate I biosynthesis, precursor 33 [Golgi apparatus] + UDP [Golgi apparatus]

8790. (No1) (HMR_7368No1)
   0.00156937 prot_Q9NY97 [extracellular] + pmet_HMR_7368 [Golgi apparatus] → keratan sulfate I biosynthesis, precursor 34 [Golgi apparatus] + UDP [Golgi apparatus]

8791. (No2) (HMR_7368No2)
   0.000298686 prot_O43505 [extracellular] + pmet_HMR_7368 [Golgi apparatus] → keratan sulfate I biosynthesis, precursor 34 [Golgi apparatus] + UDP [Golgi apparatus]

8792. (No3) (HMR_7368No3)
   0.000298686 prot_Q67FW5 [extracellular] + pmet_HMR_7368 [Golgi apparatus] → keratan sulfate I biosynthesis, precursor 34 [Golgi apparatus] + UDP [Golgi apparatus]

8793. (No4) (HMR_7368No4)
   0.00156937 prot_Q9Y2A9 [extracellular] + pmet_HMR_7368 [Golgi apparatus] → keratan sulfate I biosynthesis, precursor 34 [Golgi apparatus] + UDP [Golgi apparatus]

8794. (No1) (HMR_7369No1)
   0.000534188 prot_Q9GZS9 [extracellular] + pmet_HMR_7369 [Golgi apparatus] → keratan sulfate I biosynthesis, precursor 35 [Golgi apparatus] + PAP [Golgi apparatus]

8795. (No2) (HMR_7369No2)
   0.000534188 prot_Q8NCG5 [extracellular] + pmet_HMR_7369 [Golgi apparatus] → keratan sulfate I biosynthesis, precursor 35 [Golgi apparatus] + PAP [Golgi apparatus]

8796. (No3) (HMR_7369No3)
   0.000534188 prot_Q9Y4C5 [extracellular] + pmet_HMR_7369 [Golgi apparatus] → keratan sulfate I biosynthesis, precursor 35 [Golgi apparatus] + PAP [Golgi apparatus]

8797. (No4) (HMR_7369No4)
   0.000534188 prot_Q9GZX3 [extracellular] + pmet_HMR_7369 [Golgi apparatus] → keratan sulfate I biosynthesis, precursor 35 [Golgi apparatus] + PAP [Golgi apparatus]

8798. (No1) (HMR_7370No1)
   5.46162e-08 prot_P15291 [extracellular] + pmet_HMR_7370 [Golgi apparatus] → keratan sulfate I biosynthesis, precursor 36 [Golgi apparatus] + UDP [Golgi apparatus]

8799. (No2) (HMR_7370No2)
   5.46162e-08 prot_O60909 [extracellular] + pmet_HMR_7370 [Golgi apparatus] → keratan sulfate I biosynthesis, precursor 36 [Golgi apparatus] + UDP [Golgi apparatus]

8800. (No3) (HMR_7370No3)
   5.46162e-08 prot_O43286 [extracellular] + pmet_HMR_7370 [Golgi apparatus] → keratan sulfate I biosynthesis, precursor 36 [Golgi apparatus] + UDP [Golgi apparatus]

8801. (No4) (HMR_7370No4)
   5.46162e-08 prot_O60512 [extracellular] + pmet_HMR_7370 [Golgi apparatus] → keratan sulfate I biosynthesis, precursor 36 [Golgi apparatus] + UDP [Golgi apparatus]

8802. (No1) (HMR_7371No1)
   1.07687 prot_Q7LGC8 [extracellular] + pmet_HMR_7371 [Golgi apparatus] → keratan sulfate I [Golgi apparatus] + PAP [Golgi apparatus]

8803. (No2) (HMR_7371No2)
   1.07687 prot_Q9NS84 [extracellular] + pmet_HMR_7371 [Golgi apparatus] → keratan sulfate I [Golgi apparatus] + PAP [Golgi apparatus]

8804. (No1) (HMR_7442No1)
   8.68056e-06 prot_Q11201 [extracellular] + pmet_HMR_7442 [Golgi apparatus] → CMP [Golgi apparatus] + keratan sulfate II biosynthesis, precursor 1 [Golgi apparatus]

8805. (No2) (HMR_7442No2)
   0.00047081 prot_Q11206 [extracellular] + pmet_HMR_7442 [Golgi apparatus] → CMP [Golgi apparatus] + keratan sulfate II biosynthesis, precursor 1 [Golgi apparatus]

8806. (No3) (HMR_7442No3)
   8.68056e-06 prot_Q16842 [extracellular] + pmet_HMR_7442 [Golgi apparatus] → CMP [Golgi apparatus] + keratan sulfate II biosynthesis, precursor 1 [Golgi apparatus]

8807. (No1) (HMR_7443No1)
   5.46162e-08 prot_P15291 [extracellular] + pmet_HMR_7443 [Golgi apparatus] → keratan sulfate II biosynthesis, precursor 2 [Golgi apparatus] + UDP [Golgi apparatus]

8808. (No2) (HMR_7443No2)
   5.46162e-08 prot_O60909 [extracellular] + pmet_HMR_7443 [Golgi apparatus] → keratan sulfate II biosynthesis, precursor 2 [Golgi apparatus] + UDP [Golgi apparatus]

8809. (No3) (HMR_7443No3)
   5.46162e-08 prot_O43286 [extracellular] + pmet_HMR_7443 [Golgi apparatus] → keratan sulfate II biosynthesis, precursor 2 [Golgi apparatus] + UDP [Golgi apparatus]

8810. (No4) (HMR_7443No4)
   5.46162e-08 prot_O60512 [extracellular] + pmet_HMR_7443 [Golgi apparatus] → keratan sulfate II biosynthesis, precursor 2 [Golgi apparatus] + UDP [Golgi apparatus]

8811. (No1) (HMR_7444No1)
   0.00156937 prot_Q9NY97 [extracellular] + pmet_HMR_7444 [Golgi apparatus] → keratan sulfate II biosynthesis, precursor 3 [Golgi apparatus] + UDP [Golgi apparatus]

8812. (No2) (HMR_7444No2)
   0.000298686 prot_O43505 [extracellular] + pmet_HMR_7444 [Golgi apparatus] → keratan sulfate II biosynthesis, precursor 3 [Golgi apparatus] + UDP [Golgi apparatus]

8813. (No3) (HMR_7444No3)
   0.000298686 prot_Q67FW5 [extracellular] + pmet_HMR_7444 [Golgi apparatus] → keratan sulfate II biosynthesis, precursor 3 [Golgi apparatus] + UDP [Golgi apparatus]

8814. (No4) (HMR_7444No4)
   0.00156937 prot_Q9Y2A9 [extracellular] + pmet_HMR_7444 [Golgi apparatus] → keratan sulfate II biosynthesis, precursor 3 [Golgi apparatus] + UDP [Golgi apparatus]

8815. (No1) (HMR_7445No1)
   5.46162e-08 prot_P15291 [extracellular] + pmet_HMR_7445 [Golgi apparatus] → keratan sulfate II biosynthesis, precursor 4 [Golgi apparatus] + UDP [Golgi apparatus]

8816. (No2) (HMR_7445No2)
   5.46162e-08 prot_O60909 [extracellular] + pmet_HMR_7445 [Golgi apparatus] → keratan sulfate II biosynthesis, precursor 4 [Golgi apparatus] + UDP [Golgi apparatus]

8817. (No3) (HMR_7445No3)
   5.46162e-08 prot_O43286 [extracellular] + pmet_HMR_7445 [Golgi apparatus] → keratan sulfate II biosynthesis, precursor 4 [Golgi apparatus] + UDP [Golgi apparatus]

8818. (No4) (HMR_7445No4)
   5.46162e-08 prot_O60512 [extracellular] + pmet_HMR_7445 [Golgi apparatus] → keratan sulfate II biosynthesis, precursor 4 [Golgi apparatus] + UDP [Golgi apparatus]

8819. (No1) (HMR_7446No1)
   0.00156937 prot_Q9NY97 [extracellular] + pmet_HMR_7446 [Golgi apparatus] → keratan sulfate II biosynthesis, precursor 5 [Golgi apparatus] + UDP [Golgi apparatus]

8820. (No2) (HMR_7446No2)
   0.000298686 prot_O43505 [extracellular] + pmet_HMR_7446 [Golgi apparatus] → keratan sulfate II biosynthesis, precursor 5 [Golgi apparatus] + UDP [Golgi apparatus]

8821. (No3) (HMR_7446No3)
   0.000298686 prot_Q67FW5 [extracellular] + pmet_HMR_7446 [Golgi apparatus] → keratan sulfate II biosynthesis, precursor 5 [Golgi apparatus] + UDP [Golgi apparatus]

8822. (No4) (HMR_7446No4)
   0.00156937 prot_Q9Y2A9 [extracellular] + pmet_HMR_7446 [Golgi apparatus] → keratan sulfate II biosynthesis, precursor 5 [Golgi apparatus] + UDP [Golgi apparatus]

8823. (No1) (HMR_7447No1)
   0.000534188 prot_Q9GZS9 [extracellular] + pmet_HMR_7447 [Golgi apparatus] → keratan sulfate II biosynthesis, precursor 6 [Golgi apparatus] + PAP [Golgi apparatus]

8824. (No2) (HMR_7447No2)
   0.000534188 prot_Q8NCG5 [extracellular] + pmet_HMR_7447 [Golgi apparatus] → keratan sulfate II biosynthesis, precursor 6 [Golgi apparatus] + PAP [Golgi apparatus]

8825. (No3) (HMR_7447No3)
   0.000534188 prot_Q9Y4C5 [extracellular] + pmet_HMR_7447 [Golgi apparatus] → keratan sulfate II biosynthesis, precursor 6 [Golgi apparatus] + PAP [Golgi apparatus]

8826. (No4) (HMR_7447No4)
   0.000534188 prot_Q9GZX3 [extracellular] + pmet_HMR_7447 [Golgi apparatus] → keratan sulfate II biosynthesis, precursor 6 [Golgi apparatus] + PAP [Golgi apparatus]

8827. (No1) (HMR_7448No1)
   5.46162e-08 prot_P15291 [extracellular] + pmet_HMR_7448 [Golgi apparatus] → keratan sulfate II biosynthesis, precursor 7 [Golgi apparatus] + UDP [Golgi apparatus]

8828. (No2) (HMR_7448No2)
   5.46162e-08 prot_O60909 [extracellular] + pmet_HMR_7448 [Golgi apparatus] → keratan sulfate II biosynthesis, precursor 7 [Golgi apparatus] + UDP [Golgi apparatus]

8829. (No3) (HMR_7448No3)
   5.46162e-08 prot_O43286 [extracellular] + pmet_HMR_7448 [Golgi apparatus] → keratan sulfate II biosynthesis, precursor 7 [Golgi apparatus] + UDP [Golgi apparatus]

8830. (No4) (HMR_7448No4)
   5.46162e-08 prot_O60512 [extracellular] + pmet_HMR_7448 [Golgi apparatus] → keratan sulfate II biosynthesis, precursor 7 [Golgi apparatus] + UDP [Golgi apparatus]

8831. (No1) (HMR_7449No1)
   0.00156937 prot_Q9NY97 [extracellular] + pmet_HMR_7449 [Golgi apparatus] → keratan sulfate II biosynthesis, precursor 8 [Golgi apparatus] + UDP [Golgi apparatus]

8832. (No2) (HMR_7449No2)
   0.000298686 prot_O43505 [extracellular] + pmet_HMR_7449 [Golgi apparatus] → keratan sulfate II biosynthesis, precursor 8 [Golgi apparatus] + UDP [Golgi apparatus]

8833. (No3) (HMR_7449No3)
   0.000298686 prot_Q67FW5 [extracellular] + pmet_HMR_7449 [Golgi apparatus] → keratan sulfate II biosynthesis, precursor 8 [Golgi apparatus] + UDP [Golgi apparatus]